Pathway: Microbial metabolism in diverse environments - Pseudoalteromonas phenolica (part 2 of 2)
KEGG pathway pphe01120
Organism: Pseudoalteromonas phenolica (Prokaryotes > Bacteria > other Gammaproteobacteria > Pseudoalteromonas)
Derived from the reference map by orthology, which does not show that the pathway is active here.

Further reactions
Pyruvate <=> Acetyl-CoA. Pyruvate + CoA + NAD+ <=> Acetyl-CoA + CO2 + NADH + H+ (R00209, EC 1.2.1.104). Catalysed by pyruvate dehydrogenase E1 component: PP2015_2475; dihydrolipoyl dehydrogenase: PP2015_2473; pyruvate dehydrogenase E2 component (dihydrolipoyllysine-residue acetyltransferase): PP2015_2474.
Succinate semialdehyde <=> Succinate. Succinate semialdehyde + NAD+ + H2O <=> Succinate + NADH + H+ (R00713, EC 1.2.1.16). Catalysed by succinate-semialdehyde dehydrogenase / glutarate-semialdehyde dehydrogenase: PP2015_2900.
Succinate semialdehyde <=> Succinate. Succinate semialdehyde + NADP+ + H2O <=> Succinate + NADPH + H+ (R00714, EC 1.2.1.16, 1.2.1.79). Catalysed by succinate-semialdehyde dehydrogenase / glutarate-semialdehyde dehydrogenase: PP2015_2900.
L-Glutamate <=> L-Glutamine. 2 L-Glutamate + NADP+ <=> L-Glutamine + 2-Oxoglutarate + NADPH + H+ (R00114, EC 1.4.1.13). Catalysed by glutamate synthase (NADPH) large chain: PP2015_1889; glutamate synthase (NADPH) small chain: PP2015_1888.
L-Glutamate <=> 2-Oxoglutarate. L-Glutamate + NAD+ + H2O <=> 2-Oxoglutarate + Ammonia + NADH + H+ (R00243, EC 1.4.1.2). Catalysed by glutamate dehydrogenase: PP2015_1780.
2-Oxoglutarate <=> Succinyl-CoA. 2-Oxoglutarate + CoA + NAD+ <=> Succinyl-CoA + CO2 + NADH + H+ (R08549, EC 1.2.1.105). Catalysed by 2-oxoglutarate dehydrogenase E1 component: PP2015_1758; dihydrolipoyl dehydrogenase: PP2015_2473; 2-oxoglutarate dehydrogenase E2 component (dihydrolipoamide succinyltransferase): PP2015_1757.
L-Glutamate <=> L-Glutamyl-tRNA(Glu). tRNA(Glu) + L-Glutamate + ATP <=> L-Glutamyl-tRNA(Glu) + Diphosphate + AMP (R05578, EC 6.1.1.17). Catalysed by glutamyl-tRNA synthetase: PP2015_749.
L-Glutamyl-tRNA(Glu) <=> (S)-4-Amino-5-oxopentanoate. L-Glutamyl-tRNA(Glu) + NADPH + H+ <=> (S)-4-Amino-5-oxopentanoate + tRNA(Glu) + NADP+ (R04109, EC 1.2.1.70). Catalysed by glutamyl-tRNA reductase: PP2015_2636.
(S)-4-Amino-5-oxopentanoate <=> 5-Aminolevulinate. 5-Aminolevulinate <=> (S)-4-Amino-5-oxopentanoate (R02272, EC 5.4.3.8). Catalysed by glutamate-1-semialdehyde 2,1-aminomutase: PP2015_2741.
5-Aminolevulinate <=> Porphobilinogen. 2 5-Aminolevulinate <=> Porphobilinogen + 2 H2O (R00036, EC 4.2.1.24). Catalysed by porphobilinogen synthase: PP2015_3216.
Porphobilinogen <=> Hydroxymethylbilane. 4 Porphobilinogen + H2O <=> Hydroxymethylbilane + 4 Ammonia (R00084, EC 2.5.1.61). Catalysed by hydroxymethylbilane synthase: PP2015_58.
Hydroxymethylbilane <=> Uroporphyrinogen III. Hydroxymethylbilane <=> Uroporphyrinogen III + H2O (R03165, EC 4.2.1.75). Catalysed by uroporphyrinogen III methyltransferase / synthase: PP2015_59.
Uroporphyrinogen III <=> Precorrin 2. 2 S-Adenosyl-L-methionine + Uroporphyrinogen III <=> 2 S-Adenosyl-L-homocysteine + Precorrin 2 (R03194, EC 2.1.1.107). Catalysed by uroporphyrin-III C-methyltransferase / precorrin-2 dehydrogenase / sirohydrochlorin ferrochelatase: PP2015_186; uroporphyrinogen III methyltransferase / synthase: PP2015_59.
Precorrin 2 <=> Sirohydrochlorin. Precorrin 2 + NAD+ <=> Sirohydrochlorin + NADH + H+ (R03947, EC 1.3.1.76). Catalysed by uroporphyrin-III C-methyltransferase / precorrin-2 dehydrogenase / sirohydrochlorin ferrochelatase: PP2015_186.
Isocitrate <=> Glyoxylate. Isocitrate <=> Succinate + Glyoxylate (R00479, EC 4.1.3.1). Catalysed by isocitrate/methylisocitrate lyase: PP2015_3397.
Isocitrate <=> 2-Oxoglutarate. Isocitrate + NAD+ <=> 2-Oxoglutarate + CO2 + NADH + H+ (R00709, EC 1.1.1.41). Catalysed by isocitrate dehydrogenase (NAD+): PP2015_4180.
3-Phospho-D-glycerate <=> 3-Phosphonooxypyruvate. 3-Phospho-D-glycerate + NAD+ <=> 3-Phosphonooxypyruvate + NADH + H+ (R01513, EC 1.1.1.95). Catalysed by D-3-phosphoglycerate dehydrogenase / 2-oxoglutarate reductase: PP2015_2750.
Glycerone phosphate <=> Methylglyoxal. Glycerone phosphate <=> Methylglyoxal + Orthophosphate (R01016, EC 4.2.3.3). Catalysed by methylglyoxal synthase: PP2015_1003.
D-Ribose 5-phosphate <=> 5-Phospho-alpha-D-ribose 1-diphosphate. ATP + D-Ribose 5-phosphate <=> AMP + 5-Phospho-alpha-D-ribose 1-diphosphate (R01049, EC 2.7.6.1). Catalysed by ribose-phosphate pyrophosphokinase: PP2015_2639.
Glutaconyl-1-CoA <=> Crotonoyl-CoA. Glutaconyl-1-CoA <=> Crotonoyl-CoA + CO2 (R03028, EC 1.3.8.6, 7.2.4.5). Catalysed by carboxybiotin decarboxylase: PP2015_3487.
L-Serine <=> O-Acetyl-L-serine. L-Serine + Acetyl-CoA <=> O-Acetyl-L-serine + CoA (R00586, EC 2.3.1.30). Catalysed by serine O-acetyltransferase: PP2015_2497.
Hydrogen sulfide + O-Acetyl-L-serine <=> Acetate + L-Cysteine. O-Acetyl-L-serine + Hydrogen sulfide <=> L-Cysteine + Acetate (R00897, EC 2.5.1.47). Catalysed by cysteine synthase: PP2015_2350, PP2015_3652.
L-Serine <=> 5,10-Methylenetetrahydromethanopterin. L-Serine + 5,6,7,8-Tetrahydromethanopterin <=> 5,10-Methylenetetrahydromethanopterin + Glycine + H2O (R09099, EC 2.1.2.1). Catalysed by glycine hydroxymethyltransferase: PP2015_2687.
2-Phospho-D-glycerate <=> 3-Phospho-D-glycerate (R01518, EC 5.4.2.12). Catalysed by 2,3-bisphosphoglycerate-independent phosphoglycerate mutase: PP2015_557.
alpha-D-Glucose 6-phosphate <=> beta-D-Fructose 6-phosphate (R02740, EC 5.3.1.9). Catalysed by glucose-6-phosphate isomerase: PP2015_1291.
Homogentisate <=> 4-Maleylacetoacetate. Homogentisate + Oxygen <=> 4-Maleylacetoacetate (R02519, EC 1.13.11.5). Catalysed by homogentisate 1,2-dioxygenase: PP2015_4129.
4-Maleylacetoacetate <=> 4-Fumarylacetoacetate (R03181, EC 5.2.1.2). Catalysed by maleylacetoacetate isomerase: PP2015_4128.
4-Hydroxybenzoate <=> Phenol. 4-Hydroxybenzoate <=> Phenol + CO2 (R01238, EC 4.1.1.61). Catalysed by flavin prenyltransferase: PP2015_2849.
3,4-Dihydroxybenzoate <=> 3-Carboxy-cis,cis-muconate. 3,4-Dihydroxybenzoate + Oxygen <=> 3-Carboxy-cis,cis-muconate (R01631, EC 1.13.11.3). Catalysed by protocatechuate 3,4-dioxygenase, beta subunit: PP2015_1198.
S-(Hydroxymethyl)glutathione <=> S-Formylglutathione. S-(Hydroxymethyl)glutathione + NAD+ <=> S-Formylglutathione + NADH + H+ (R06983, EC 1.1.1.284). Catalysed by S-(hydroxymethyl)glutathione dehydrogenase / alcohol dehydrogenase: PP2015_3317.
S-Formylglutathione <=> Formate. S-Formylglutathione + H2O <=> Formate + Glutathione (R00527, EC 3.1.2.12). Catalysed by S-formylglutathione hydrolase: PP2015_3318.
L-Aspartate 4-semialdehyde <=> (2S,4S)-4-Hydroxy-2,3,4,5-tetrahydrodipicolinate. L-Aspartate 4-semialdehyde + Pyruvate <=> (2S,4S)-4-Hydroxy-2,3,4,5-tetrahydrodipicolinate + H2O (R10147, EC 4.3.3.7). Catalysed by 4-hydroxy-tetrahydrodipicolinate synthase: PP2015_3138, PP2015_4151.
3-Hydroxypimeloyl-CoA <=> 3-Oxopimeloyl-CoA. 3-Hydroxypimeloyl-CoA + NAD+ <=> 3-Oxopimeloyl-CoA + NADH + H+ (R05305, EC 1.1.1.35). Catalysed by 3-hydroxyacyl-CoA dehydrogenase / enoyl-CoA hydratase / 3-hydroxybutyryl-CoA epimerase: PP2015_2389; 3-hydroxyacyl-CoA dehydrogenase / enoyl-CoA hydratase / 3-hydroxybutyryl-CoA epimerase / enoyl-CoA isomerase: PP2015_10.
3-Oxopimeloyl-CoA <=> Glutaryl-CoA. 3-Oxopimeloyl-CoA + CoA <=> Glutaryl-CoA + Acetyl-CoA (R05586, EC 2.3.1.16). Catalysed by acetyl-CoA acyltransferase: PP2015_2390, PP2015_9.
Urea <=> HCO3- + Ammonia. Urea + 2 H2O <=> HCO3- + 2 Ammonia (R13420, EC 3.5.1.5). Catalysed by urease subunit alpha: PP2015_3988; urease subunit beta: PP2015_3989; urease subunit gamma: PP2015_3990.
Ammonia <=> L-Glutamine. ATP + L-Glutamate + Ammonia <=> ADP + Orthophosphate + L-Glutamine (R00253, EC 6.3.1.2). Catalysed by glutamine synthetase: PP2015_3066.
Urate <=> 5-Hydroxyisourate. Urate + NADH + H+ + Oxygen <=> 5-Hydroxyisourate + NAD+ + H2O (R09514, EC 1.14.13.113). Catalysed by FAD-dependent urate hydroxylase: PP2015_626.
Acrylic acid <=> Acrylamide. Acrylic acid + Ammonia <=> Acrylamide + H2O (R05551, EC 3.5.1.4). Catalysed by amidase: PP2015_2204.
3'-Phosphoadenylyl sulfate <=> Adenylyl sulfate. 3'-Phosphoadenylyl sulfate + H2O <=> Adenylyl sulfate + Orthophosphate (R00508, EC 3.1.3.7). Catalysed by 3'(2'), 5'-bisphosphate nucleotidase: PP2015_181, PP2015_3073.
O-Succinyl-L-homoserine + Hydrogen sulfide <=> L-Homocysteine + Succinate (R01288, EC 2.5.1.48). Catalysed by cystathionine gamma-synthase: PP2015_3006.
Thiosulfate <=> Sulfite. Thiosulfate + Cyanide ion <=> Sulfite + Thiocyanate (R01931, EC 2.8.1.1). Catalysed by thiosulfate/3-mercaptopyruvate sulfurtransferase: PP2015_2950; thiosulfate sulfurtransferase: PP2015_718; thiosulfate sulfurtransferase: PP2015_3193.
D-Glucose 1-phosphate <=> UDP-glucose. UTP + D-Glucose 1-phosphate <=> Diphosphate + UDP-glucose (R00289, EC 2.7.7.9). Catalysed by UTP--glucose-1-phosphate uridylyltransferase: PP2015_436.
UDP-glucose <=> UDP-glucuronate. UDP-glucose + H2O + 2 NAD+ <=> UDP-glucuronate + 2 NADH + 2 H+ (R00286, EC 1.1.1.22). Catalysed by UDPglucose 6-dehydrogenase: PP2015_434.
O-Phospho-L-serine <=> L-Serine. O-Phospho-L-serine + H2O <=> L-Serine + Orthophosphate (R00582, EC 3.1.3.3). Catalysed by phosphoserine phosphatase: PP2015_2483.
(R)-Lactate <=> Pyruvate. (R)-Lactate + NAD+ <=> Pyruvate + NADH + H+ (R00704, EC 1.1.1.28). Catalysed by D-lactate dehydrogenase (quinone): PP2015_777; D-lactate dehydrogenase: PP2015_1948.
Ethanol <=> Acetaldehyde. Ethanol + NAD+ <=> Acetaldehyde + NADH + H+ (R00754, EC 1.1.1.1). Catalysed by S-(hydroxymethyl)glutathione dehydrogenase / alcohol dehydrogenase: PP2015_3317; alcohol dehydrogenase, propanol-preferring: PP2015_2196; alcohol dehydrogenase: PP2015_2432.
D-Fructose 1-phosphate <=> Glycerone phosphate. D-Fructose 1-phosphate <=> Glycerone phosphate + D-Glyceraldehyde (R02568, EC 4.1.2.13). Catalysed by fructose-bisphosphate aldolase, class II: PP2015_540.
alpha-D-Glucose <=> beta-D-Glucose (R01602, EC 5.1.3.3). Catalysed by aldose 1-epimerase: PP2015_707.
beta-D-Glucose <=> beta-D-Glucose 6-phosphate. ATP + beta-D-Glucose <=> ADP + beta-D-Glucose 6-phosphate (R01600, EC 2.7.1.2). Catalysed by glucokinase: PP2015_2106, PP2015_3534, PP2015_3539.
alpha-D-Glucose <=> alpha-D-Glucose 6-phosphate. ATP + alpha-D-Glucose <=> ADP + alpha-D-Glucose 6-phosphate (R01786, EC 2.7.1.2). Catalysed by glucokinase: PP2015_2106, PP2015_3534, PP2015_3539.
D-Glucose 1-phosphate <=> alpha-D-Glucose 6-phosphate (R00959, EC 5.4.2.2). Catalysed by phosphoglucomutase: PP2015_1735.
Butanoyl-CoA <=> Crotonoyl-CoA. Butanoyl-CoA + NAD+ <=> Crotonoyl-CoA + NADH + H+ (R01171, EC 1.3.1.44). Catalysed by enoyl-[acyl-carrier protein] reductase / trans-2-enoyl-CoA reductase (NAD+): PP2015_2729.
Pyridoxamine <=> Pyridoxal. Pyridoxamine + H2O + Oxygen <=> Pyridoxal + Ammonia + Hydrogen peroxide (R01710, EC 1.4.3.5). Catalysed by pyridoxamine 5'-phosphate oxidase: PP2015_2486, PP2015_3680.
Pyridoxine <=> Pyridoxal. Pyridoxine + Oxygen <=> Pyridoxal + Hydrogen peroxide (R01711, EC 1.4.3.5). Catalysed by pyridoxamine 5'-phosphate oxidase: PP2015_2486, PP2015_3680.
L-Homoserine <=> O-Phospho-L-homoserine. ATP + L-Homoserine <=> ADP + O-Phospho-L-homoserine (R01771, EC 2.7.1.39). Catalysed by homoserine kinase: PP2015_2689.
O-Phospho-L-homoserine <=> L-Threonine. O-Phospho-L-homoserine + H2O <=> L-Threonine + Orthophosphate (R01466, EC 4.2.3.1). Catalysed by threonine synthase: PP2015_2688.
L-Threonine <=> Glycine. L-Threonine <=> Glycine + Acetaldehyde (R00751, EC 4.1.2.48). Catalysed by threonine aldolase: PP2015_2161.
L-Homoserine <=> L-Aspartate 4-semialdehyde. L-Homoserine + NAD+ <=> L-Aspartate 4-semialdehyde + NADH + H+ (R01773, EC 1.1.1.3). Catalysed by bifunctional aspartokinase / homoserine dehydrogenase 1: PP2015_2690; bifunctional aspartokinase / homoserine dehydrogenase 2: PP2015_3005.
L-Homoserine <=> L-Aspartate 4-semialdehyde. L-Homoserine + NADP+ <=> L-Aspartate 4-semialdehyde + NADPH + H+ (R01775, EC 1.1.1.3). Catalysed by bifunctional aspartokinase / homoserine dehydrogenase 1: PP2015_2690; bifunctional aspartokinase / homoserine dehydrogenase 2: PP2015_3005.
L-Homoserine <=> O-Succinyl-L-homoserine. Succinyl-CoA + L-Homoserine <=> CoA + O-Succinyl-L-homoserine (R01777, EC 2.3.1.46). Catalysed by homoserine O-succinyltransferase/O-acetyltransferase: PP2015_2051.
N-Succinyl-LL-2,6-diaminoheptanedioate <=> LL-2,6-Diaminoheptanedioate. N-Succinyl-LL-2,6-diaminoheptanedioate + H2O <=> Succinate + LL-2,6-Diaminoheptanedioate (R02734, EC 3.5.1.18). Catalysed by succinyl-diaminopimelate desuccinylase: PP2015_1023, PP2015_1393.
LL-2,6-Diaminoheptanedioate <=> meso-2,6-Diaminoheptanedioate (R02735, EC 5.1.1.7). Catalysed by diaminopimelate epimerase: PP2015_52.
meso-2,6-Diaminoheptanedioate <=> L-Lysine. meso-2,6-Diaminoheptanedioate <=> L-Lysine + CO2 (R00451, EC 4.1.1.20). Catalysed by diaminopimelate decarboxylase: PP2015_3140, PP2015_53.
3-Hydroxy-3-(4-methylpent-3-en-1-yl)glutaryl-CoA <=> 7-Methyl-3-oxo-6-octenoyl-CoA. 3-Hydroxy-3-(4-methylpent-3-en-1-yl)glutaryl-CoA <=> 7-Methyl-3-oxo-6-octenoyl-CoA + Acetate (R08090, EC 4.1.3.4). Catalysed by hydroxymethylglutaryl-CoA lyase: PP2015_1695.
7-Methyl-3-oxo-6-octenoyl-CoA <=> 5-Methylhex-4-enoyl-CoA + Acetyl-CoA. 7-Methyl-3-oxo-6-octenoyl-CoA + CoA <=> 5-Methylhex-4-enoyl-CoA + Acetyl-CoA (R08091, EC 2.3.1.16). Catalysed by acetyl-CoA acyltransferase: PP2015_2390, PP2015_9.
(2E)-5-Methylhexa-2,4-dienoyl-CoA <=> 3-Hydroxy-5-methylhex-4-enoyl-CoA. (2E)-5-Methylhexa-2,4-dienoyl-CoA + H2O <=> 3-Hydroxy-5-methylhex-4-enoyl-CoA (R08093, EC 4.2.1.17). Catalysed by 3-hydroxyacyl-CoA dehydrogenase / enoyl-CoA hydratase / 3-hydroxybutyryl-CoA epimerase: PP2015_2389; 3-hydroxyacyl-CoA dehydrogenase / enoyl-CoA hydratase / 3-hydroxybutyryl-CoA epimerase / enoyl-CoA isomerase: PP2015_10.
3-Hydroxy-5-methylhex-4-enoyl-CoA <=> 5-Methyl-3-oxo-4-hexenoyl-CoA. 3-Hydroxy-5-methylhex-4-enoyl-CoA + NAD+ <=> 5-Methyl-3-oxo-4-hexenoyl-CoA + NADH + H+ (R08094, EC 1.1.1.35). Catalysed by 3-hydroxyacyl-CoA dehydrogenase / enoyl-CoA hydratase / 3-hydroxybutyryl-CoA epimerase: PP2015_2389; 3-hydroxyacyl-CoA dehydrogenase / enoyl-CoA hydratase / 3-hydroxybutyryl-CoA epimerase / enoyl-CoA isomerase: PP2015_10.
5-Methyl-3-oxo-4-hexenoyl-CoA <=> 3-Methylcrotonyl-CoA. 5-Methyl-3-oxo-4-hexenoyl-CoA + CoA <=> 3-Methylcrotonyl-CoA + Acetyl-CoA (R08095, EC 2.3.1.16). Catalysed by acetyl-CoA acyltransferase: PP2015_2390, PP2015_9.
2-Aminoethylphosphonate <=> Phosphonoacetaldehyde. 2-Aminoethylphosphonate + Pyruvate <=> Phosphonoacetaldehyde + L-Alanine (R04152, EC 2.6.1.37). Catalysed by 2-aminoethylphosphonate-pyruvate transaminase: PP2015_1432.
O-Phospho-L-serine <=> 3-Phosphonooxypyruvate. O-Phospho-L-serine + 2-Oxoglutarate <=> 3-Phosphonooxypyruvate + L-Glutamate (R04173, EC 2.6.1.52). Catalysed by phosphoserine aminotransferase: PP2015_1532.
2,3,4,5-Tetrahydrodipicolinate <=> (2S,4S)-4-Hydroxy-2,3,4,5-tetrahydrodipicolinate. 2,3,4,5-Tetrahydrodipicolinate + NAD+ + H2O <=> (2S,4S)-4-Hydroxy-2,3,4,5-tetrahydrodipicolinate + NADH + H+ (R04198, EC 1.17.1.8). Catalysed by 4-hydroxy-tetrahydrodipicolinate reductase: PP2015_2364.
2,3,4,5-Tetrahydrodipicolinate <=> (2S,4S)-4-Hydroxy-2,3,4,5-tetrahydrodipicolinate. 2,3,4,5-Tetrahydrodipicolinate + NADP+ + H2O <=> (2S,4S)-4-Hydroxy-2,3,4,5-tetrahydrodipicolinate + NADPH + H+ (R04199, EC 1.17.1.8). Catalysed by 4-hydroxy-tetrahydrodipicolinate reductase: PP2015_2364.
2,3,4,5-Tetrahydrodipicolinate <=> N-Succinyl-2-L-amino-6-oxoheptanedioate. Succinyl-CoA + 2,3,4,5-Tetrahydrodipicolinate + H2O <=> CoA + N-Succinyl-2-L-amino-6-oxoheptanedioate (R04365, EC 2.3.1.117). Catalysed by 2,3,4,5-tetrahydropyridine-2,6-dicarboxylate N-succinyltransferase: PP2015_2324, PP2015_3139.
N-Succinyl-LL-2,6-diaminoheptanedioate <=> N-Succinyl-2-L-amino-6-oxoheptanedioate. N-Succinyl-LL-2,6-diaminoheptanedioate + 2-Oxoglutarate <=> N-Succinyl-2-L-amino-6-oxoheptanedioate + L-Glutamate (R04475, EC 2.6.1.17). Catalysed by acetylornithine/N-succinyldiaminopimelate aminotransferase: PP2015_2986, PP2015_4159.
trans-3-Chloro-2-propene-1-ol <=> trans-3-Chloroallyl aldehyde. trans-3-Chloro-2-propene-1-ol + NAD+ <=> trans-3-Chloroallyl aldehyde + NADH + H+ (R05233, EC 1.1.1.1). Catalysed by S-(hydroxymethyl)glutathione dehydrogenase / alcohol dehydrogenase: PP2015_3317; alcohol dehydrogenase, propanol-preferring: PP2015_2196; alcohol dehydrogenase: PP2015_2432.
cis-3-Chloro-2-propene-1-ol <=> cis-3-Chloroallyl aldehyde. cis-3-Chloro-2-propene-1-ol + NAD+ <=> cis-3-Chloroallyl aldehyde + NADH + H+ (R05234, EC 1.1.1.1). Catalysed by S-(hydroxymethyl)glutathione dehydrogenase / alcohol dehydrogenase: PP2015_3317; alcohol dehydrogenase, propanol-preferring: PP2015_2196; alcohol dehydrogenase: PP2015_2432.
Hydroxylaminobenzene <=> 2-Aminophenol. 2-Aminophenol <=> Hydroxylaminobenzene (R05383, EC 5.4.4.1). Catalysed by (hydroxyamino)benzene mutase: PP2015_3583.
Benzoylacetyl-CoA <=> Benzoyl-CoA. Benzoylacetyl-CoA + CoA <=> Benzoyl-CoA + Acetyl-CoA (R05506, EC 2.3.1.16). Catalysed by acetyl-CoA acyltransferase: PP2015_2390, PP2015_9.
Phenylpropanoate <=> cis-3-(Carboxy-ethyl)-3,5-cyclo-hexadiene-1,2-diol. Phenylpropanoate + Oxygen + NADH + H+ <=> cis-3-(Carboxy-ethyl)-3,5-cyclo-hexadiene-1,2-diol + NAD+ (R06782, EC 1.14.12.19). Catalysed by 3-phenylpropionate/trans-cinnamate dioxygenase ferredoxin reductase component: PP2015_459.
1-Hydroxymethylnaphthalene <=> 1-Naphthaldehyde. 1-Hydroxymethylnaphthalene + NAD+ <=> 1-Naphthaldehyde + NADH + H+ (R06917, EC 1.1.1.1). Catalysed by S-(hydroxymethyl)glutathione dehydrogenase / alcohol dehydrogenase: PP2015_3317; alcohol dehydrogenase, propanol-preferring: PP2015_2196; alcohol dehydrogenase: PP2015_2432.
(2-Naphthyl)methanol <=> 2-Naphthaldehyde. (2-Naphthyl)methanol + NAD+ <=> 2-Naphthaldehyde + NADH + H+ (R06927, EC 1.1.1.1). Catalysed by S-(hydroxymethyl)glutathione dehydrogenase / alcohol dehydrogenase: PP2015_3317; alcohol dehydrogenase, propanol-preferring: PP2015_2196; alcohol dehydrogenase: PP2015_2432.
2-Phenylacetamide <=> Phenylacetic acid. 2-Phenylacetamide + H2O <=> Phenylacetic acid + Ammonia (R02540, EC 3.5.1.4). Catalysed by amidase: PP2015_2204.
Benzamide <=> Benzoate. Benzamide + H2O <=> Benzoate + Ammonia (R05590, EC 3.5.1.4). Catalysed by amidase: PP2015_2204.
Trinitrotoluene <=> 4-Hydroxylamino-2,6-dinitrotoluene. Trinitrotoluene + 2 NADPH + 2 H+ <=> 4-Hydroxylamino-2,6-dinitrotoluene + 2 NADP+ + H2O (R08014, EC 1.-.-.-). Catalysed by N-ethylmaleimide reductase: PP2015_3896.
Trinitrotoluene <=> 4-Hydroxylamino-2,6-dinitrotoluene. Trinitrotoluene + 2 NADH + 2 H+ <=> 4-Hydroxylamino-2,6-dinitrotoluene + 2 NAD+ + H2O (R08017, EC 1.-.-.-). Catalysed by N-ethylmaleimide reductase: PP2015_3896.
Trinitrotoluene <=> 2-Hydroxylamino-4,6-dinitrotoluene. Trinitrotoluene + 2 NADH + 2 H+ <=> 2-Hydroxylamino-4,6-dinitrotoluene + 2 NAD+ + H2O (R08042, EC 1.-.-.-). Catalysed by N-ethylmaleimide reductase: PP2015_3896.
L-Fucose <=> L-Fucono-1,5-lactone. L-Fucose + NAD+ <=> L-Fucono-1,5-lactone + NADH + H+ (R08926, EC 1.1.1.122). Catalysed by D-threo-aldose 1-dehydrogenase: PP2015_2376.
L-Fucono-1,5-lactone <=> L-Fuconate. L-Fucono-1,5-lactone + H2O <=> L-Fuconate (R10689, EC 3.1.1.120). Catalysed by L-fucono-1,5-lactonase: PP2015_2377.
3,24-Dioxocholest-4-en-26-oyl-CoA <=> 3-Oxochol-4-en-24-oyl-CoA. 3,24-Dioxocholest-4-en-26-oyl-CoA + CoA <=> 3-Oxochol-4-en-24-oyl-CoA + Propanoyl-CoA (R13467, EC 2.3.1.16). Catalysed by acetyl-CoA acyltransferase: PP2015_2390, PP2015_9.
3,22-Dioxochol-4-en-24-oyl-CoA <=> 3-Oxopregnene-20-carboxyl-CoA. 3,22-Dioxochol-4-en-24-oyl-CoA + CoA <=> 3-Oxopregnene-20-carboxyl-CoA + Acetyl-CoA (R13471, EC 2.3.1.16). Catalysed by acetyl-CoA acyltransferase: PP2015_2390, PP2015_9.
3-[(3aS,4S,5R,7aS)-5-Hydroxy-7a-methyl-1-oxooctahydro-1H-inden-4-yl]-3-oxopropanoyl-CoA <=> (3aS,4S,5R,7aS)-5-Hydroxy-7a-methyl-1-oxooctahydro-1H-indene-4-carboxyl-CoA + Acetyl-CoA. 3-[(3aS,4S,5R,7aS)-5-Hydroxy-7a-methyl-1-oxooctahydro-1H-inden-4-yl]-3-oxopropanoyl-CoA + CoA <=> (3aS,4S,5R,7aS)-5-Hydroxy-7a-methyl-1-oxooctahydro-1H-indene-4-carboxyl-CoA + Acetyl-CoA (R13479, EC 2.3.1.16). Catalysed by acetyl-CoA acyltransferase: PP2015_2390, PP2015_9.
9-Carboxy-6-methyl-3,7-dioxononanoyl-CoA <=> 7-Carboxy-4-methyl-5-oxoheptanoyl-CoA. 9-Carboxy-6-methyl-3,7-dioxononanoyl-CoA + CoA <=> 7-Carboxy-4-methyl-5-oxoheptanoyl-CoA + Acetyl-CoA (R13483, EC 2.3.1.16). Catalysed by acetyl-CoA acyltransferase: PP2015_2390, PP2015_9.

Other genes on the map
PP2015_2902: ferredoxin [K04755]
PP2015_460: Bmp9 [K04755]
PP2015_2379: L-fucose mutarotase, type 2 [K29028; EC 5.1.3.29]

Modules complete in this genome
Pentose phosphate pathway (Pentose phosphate cycle) (M00004)
Pentose phosphate pathway, oxidative phase, glucose-6P => ribulose-5P (M00006)
Pentose phosphate pathway, non-oxidative phase, fructose-6P => ribose-5P (M00007)
Entner-Doudoroff pathway, glucose-6P => glyceraldehyde-3P + pyruvate (M00008)
Assimilatory sulfate reduction, sulfate => H2S (M00176)
Phosphate acetyltransferase-acetate kinase pathway, acetyl-CoA => acetate (M00579)
CAM (Crassulacean acid metabolism), dark (M00168)
Methylcitrate cycle (M00982)
